AGORA 1.03 Acinetobacter lwoffii WJ10621: Inositol phosphate metabolism
Organism: Acinetobacter lwoffii WJ10621
3 reactions and 1 gene.

1. Myo-Inositol 1-Phosphatase, EC 3.1.3.25
   H2O + 1D-myo-inositol 1-phosphate(2-) => myo-inositol + phosphate  (cytosol)
   Genes: g.23426.CDS.2186

2. Myo-Inositol 3-Phosphatase, EC 3.1.3.25
   H2O + 1D-myo-inositol 3-phosphate(2-) => myo-inositol + phosphate  (cytosol)
   Genes: g.23426.CDS.2186

3. Myo-Inositol 4-Phosphatase, EC 3.1.3.25
   H2O + 1D-myo-inositol 4-phosphate(2-) => myo-inositol + phosphate  (cytosol)
   Genes: g.23426.CDS.2186